Microbial metabolism in diverse environments - Halanaerobium hydrogeniformans
KEGG pathway has01120
Organism: Halanaerobium hydrogeniformans (Prokaryotes > Bacteria > Clostridia > Halanaerobium)
Derived from the reference map by orthology, which does not show that the pathway is active here.
Class: Pathway map

## Pentose phosphate pathway, non-oxidative phase, fructose-6P => ribose-5P (module M00007, complete in this genome)
Step 1: D-Fructose 6-phosphate + D-Glyceraldehyde 3-phosphate <=> D-Erythrose 4-phosphate + D-Xylulose 5-phosphate (R01067, EC 2.2.1.1). Catalysed by transketolase: Halsa_0676, Halsa_1111.
Step 2: D-Erythrose 4-phosphate + D-Fructose 6-phosphate <=> Sedoheptulose 7-phosphate + D-Glyceraldehyde 3-phosphate. Sedoheptulose 7-phosphate + D-Glyceraldehyde 3-phosphate <=> D-Erythrose 4-phosphate + D-Fructose 6-phosphate (R08575, EC 2.2.1.2). Catalysed by transaldolase: Halsa_0675.
Step 3: Sedoheptulose 7-phosphate + D-Glyceraldehyde 3-phosphate <=> D-Ribose 5-phosphate + D-Xylulose 5-phosphate (R01641, EC 2.2.1.1). Catalysed by transketolase: Halsa_0676, Halsa_1111.
Step 4: D-Xylulose 5-phosphate <=> D-Ribulose 5-phosphate. D-Ribulose 5-phosphate <=> D-Xylulose 5-phosphate (R01529, EC 5.1.3.1). Catalysed by ribulose-phosphate 3-epimerase: Halsa_1572.
Step 5: D-Ribulose 5-phosphate <=> D-Ribose 5-phosphate. D-Ribose 5-phosphate <=> D-Ribulose 5-phosphate (R01056, EC 5.3.1.6). Catalysed by ribose 5-phosphate isomerase A: Halsa_1086; ribose 5-phosphate isomerase B: Halsa_0674.

## Galacturonate degradation, bacteria, galacturonate => pyruvate + glyceraldehyde-3P (module M00631, complete in this genome)
Step 1: D-Galacturonate <=> D-Tagaturonate (R01983, EC 5.3.1.12). Catalysed by glucuronate isomerase: Halsa_0912.
Step 2: D-Tagaturonate <=> D-Altronate. D-Altronate + NAD+ <=> D-Tagaturonate + NADH + H+ (R02555, EC 1.1.1.58). Catalysed by tagaturonate reductase: Halsa_0910.
Step 3: D-Altronate <=> 2-Dehydro-3-deoxy-D-gluconate. D-Altronate <=> 2-Dehydro-3-deoxy-D-gluconate + H2O (R01540, EC 4.2.1.7). Catalysed by altronate hydrolase: Halsa_0913.
Step 4: 2-Dehydro-3-deoxy-D-gluconate <=> 2-Dehydro-3-deoxy-6-phospho-D-gluconate. ATP + 2-Dehydro-3-deoxy-D-gluconate <=> ADP + 2-Dehydro-3-deoxy-6-phospho-D-gluconate (R01541, EC 2.7.1.45). Catalysed by 2-dehydro-3-deoxygluconokinase: Halsa_0025, Halsa_0026.
Step 5: 2-Dehydro-3-deoxy-6-phospho-D-gluconate <=> Pyruvate + D-Glyceraldehyde 3-phosphate. 2-Dehydro-3-deoxy-6-phospho-D-gluconate <=> D-Glyceraldehyde 3-phosphate + Pyruvate (R05605, EC 4.1.2.14). Catalysed by 2-dehydro-3-deoxyphosphogluconate aldolase / (4S)-4-hydroxy-2-oxoglutarate aldolase: Halsa_0024.

## Phosphate acetyltransferase-acetate kinase pathway, acetyl-CoA => acetate (module M00579, complete in this genome)
Step 1: Acetyl-CoA <=> Acetyl phosphate. Acetyl-CoA + Orthophosphate <=> CoA + Acetyl phosphate (R00230, EC 2.3.1.8). Catalysed by phosphate acetyltransferase: Halsa_1556.
Step 2: Acetyl phosphate <=> Acetate. ATP + Acetate <=> ADP + Acetyl phosphate (R00315, EC 2.7.2.1). Catalysed by acetate kinase: Halsa_1000, Halsa_1555.

## Pentose phosphate pathway (Pentose phosphate cycle) (module M00004, partly present)
Step 1: beta-D-Glucose 6-phosphate <=> D-Glucono-1,5-lactone 6-phosphate. beta-D-Glucose 6-phosphate + NADP+ <=> D-Glucono-1,5-lactone 6-phosphate + NADPH + H+ (R02736, EC 1.1.1.363, 1.1.1.49). Catalysed by glucose-6-phosphate 1-dehydrogenase: Halsa_0822. Alternatively: beta-D-Glucose 6-phosphate + NAD+ <=> D-Glucono-1,5-lactone 6-phosphate + NADH + H+ (R10907, EC 1.1.1.363). Catalysed by glucose-6-phosphate 1-dehydrogenase: Halsa_0822.
Step 2: D-Glucono-1,5-lactone 6-phosphate <=> 6-Phospho-D-gluconate. Reaction R02035. No gene is listed for this step.
Step 3: 6-Phospho-D-gluconate <=> D-Ribulose 5-phosphate. 6-Phospho-D-gluconate + NADP+ <=> D-Ribulose 5-phosphate + CO2 + NADPH + H+ (R01528, EC 1.1.1.44). Catalysed by 6-phosphogluconate dehydrogenase: Halsa_0820. Alternatively: 6-Phospho-D-gluconate + NAD+ <=> D-Ribulose 5-phosphate + CO2 + NADH + H+ (R10221, EC 1.1.1.343). Catalysed by 6-phosphogluconate dehydrogenase: Halsa_0820.
Step 4: D-Ribulose 5-phosphate <=> D-Xylulose 5-phosphate. Reaction R01529 (Halsa_1572), as in step 4 of module M00007.
Step 5: From the product of step 3: D-Ribulose 5-phosphate <=> D-Ribose 5-phosphate. Reaction R01056 (Halsa_1086, Halsa_0674), as in step 5 of module M00007.
Step 6: D-Ribose 5-phosphate + D-Xylulose 5-phosphate <=> Sedoheptulose 7-phosphate + D-Glyceraldehyde 3-phosphate. Reaction R01641 (Halsa_0676, Halsa_1111), as in step 3 of module M00007.
Step 7: Sedoheptulose 7-phosphate + D-Glyceraldehyde 3-phosphate <=> D-Erythrose 4-phosphate + D-Fructose 6-phosphate. Reaction R08575 (Halsa_0675), as in step 2 of module M00007.
Step 8: D-Erythrose 4-phosphate + D-Xylulose 5-phosphate <=> D-Fructose 6-phosphate + D-Glyceraldehyde 3-phosphate. Reaction R01067 (Halsa_0676, Halsa_1111), as in step 1 of module M00007.
Step 9: D-Fructose 6-phosphate <=> alpha-D-Glucose 6-phosphate. alpha-D-Glucose 6-phosphate <=> D-Fructose 6-phosphate (R13199, EC 5.3.1.9). Catalysed by glucose-6-phosphate isomerase: Halsa_2143.
Step 10: alpha-D-Glucose 6-phosphate <=> beta-D-Glucose 6-phosphate (R02739, EC 5.3.1.9). Catalysed by glucose-6-phosphate isomerase: Halsa_2143.

## Reductive pentose phosphate cycle (Calvin cycle) (module M00165, partly present)
Step 1: CO2 + D-Ribulose 1,5-bisphosphate <=> 3-Phospho-D-glycerate. Reaction R00024. No gene is listed for this step.
Step 2: 3-Phospho-D-glycerate <=> 3-Phospho-D-glyceroyl phosphate. ATP + 3-Phospho-D-glycerate <=> ADP + 3-Phospho-D-glyceroyl phosphate (R01512, EC 2.7.2.3). Catalysed by phosphoglycerate kinase: Halsa_0843.
Step 3: 3-Phospho-D-glyceroyl phosphate <=> D-Glyceraldehyde 3-phosphate. D-Glyceraldehyde 3-phosphate + Orthophosphate + NAD+ <=> 3-Phospho-D-glyceroyl phosphate + NADH + H+ (R01061, EC 1.2.1.12). Catalysed by glyceraldehyde 3-phosphate dehydrogenase (phosphorylating): Halsa_0842.
Step 4: D-Glyceraldehyde 3-phosphate <=> Glycerone phosphate (R01015, EC 5.3.1.1). Catalysed by triosephosphate isomerase (TIM): Halsa_0844.
Step 5: D-Glyceraldehyde 3-phosphate + Glycerone phosphate <=> D-Fructose 1,6-bisphosphate. D-Fructose 1,6-bisphosphate <=> Glycerone phosphate + D-Glyceraldehyde 3-phosphate (R01068, EC 4.1.2.13). Catalysed by fructose-bisphosphate aldolase, class I: Halsa_0310, Halsa_0314; fructose-bisphosphate aldolase, class II: Halsa_0384.
Step 6: D-Fructose 1,6-bisphosphate <=> D-Fructose 6-phosphate. D-Fructose 1,6-bisphosphate + H2O <=> D-Fructose 6-phosphate + Orthophosphate (R00762, EC 3.1.3.11). Catalysed by fructose-1,6-bisphosphatase III: Halsa_1169.
Step 7: D-Fructose 6-phosphate + D-Glyceraldehyde 3-phosphate <=> D-Erythrose 4-phosphate + D-Xylulose 5-phosphate. Reaction R01067 (Halsa_0676, Halsa_1111), as in step 1 of module M00007.
Step 8: D-Erythrose 4-phosphate + Glycerone phosphate <=> Sedoheptulose 1,7-bisphosphate. Sedoheptulose 1,7-bisphosphate <=> Glycerone phosphate + D-Erythrose 4-phosphate (R01829, EC 4.1.2.13). Catalysed by fructose-bisphosphate aldolase, class I: Halsa_0310, Halsa_0314; fructose-bisphosphate aldolase, class II: Halsa_0384.
Step 9: From the product of step 7: D-Erythrose 4-phosphate + D-Fructose 6-phosphate <=> Sedoheptulose 7-phosphate + D-Glyceraldehyde 3-phosphate. Reaction R08575 (Halsa_0675), as in step 2 of module M00007.
Step 10: From the product of step 8: Sedoheptulose 1,7-bisphosphate <=> Sedoheptulose 7-phosphate. Reaction R01845. No gene is listed for this step.
Step 11: Sedoheptulose 7-phosphate + D-Glyceraldehyde 3-phosphate <=> D-Ribose 5-phosphate + D-Xylulose 5-phosphate. Reaction R01641 (Halsa_0676, Halsa_1111), as in step 3 of module M00007.
Step 12: D-Ribose 5-phosphate <=> D-Ribulose 5-phosphate. Reaction R01056 (Halsa_1086, Halsa_0674), as in step 5 of module M00007.
Step 13: From the product of step 11: D-Xylulose 5-phosphate <=> D-Ribulose 5-phosphate. Reaction R01529 (Halsa_1572), as in step 4 of module M00007.
Step 14: D-Ribulose 5-phosphate <=> D-Ribulose 1,5-bisphosphate. Reaction R01523. No gene is listed for this step.

## Reductive citrate cycle (Arnon-Buchanan cycle) (module M00173, partly present)
Step 1: Acetyl-CoA <=> Pyruvate. 2 Reduced ferredoxin + Acetyl-CoA + CO2 + 2 H+ <=> 2 Oxidized ferredoxin + Pyruvate + CoA (R01196, EC 1.2.7.1, 1.2.7.11). Catalysed by 2-oxoglutarate/2-oxoacid ferredoxin oxidoreductase subunit alpha: Halsa_0798; 2-oxoglutarate/2-oxoacid ferredoxin oxidoreductase subunit beta: Halsa_0799; pyruvate-ferredoxin/flavodoxin oxidoreductase: Halsa_2334. Alternatively: Pyruvate + CoA + Oxidized flavodoxin <=> Acetyl-CoA + CO2 + Reduced flavodoxin (R10866, EC 1.2.8.1). Catalysed by pyruvate-ferredoxin/flavodoxin oxidoreductase: Halsa_2334.
Step 2: Pyruvate <=> Phosphoenolpyruvate. ATP + Pyruvate + Orthophosphate <=> AMP + Phosphoenolpyruvate + Diphosphate (R00206, EC 2.7.9.1). Catalysed by pyruvate, orthophosphate dikinase: Halsa_0183, Halsa_1850.
Step 3: Phosphoenolpyruvate <=> Oxaloacetate. Reaction R00345. No gene is listed for this step.
* Alternative to steps 2-3: Pyruvate <=> Oxaloacetate. ATP + Pyruvate + HCO3- <=> ADP + Orthophosphate + Oxaloacetate (R00344, EC 6.4.1.1). Catalysed by pyruvate carboxylase: Halsa_1206.
Step 4: Oxaloacetate <=> (S)-Malate. Reaction R00342. No gene is listed for this step.
Step 5: (S)-Malate <=> Fumarate. (S)-Malate <=> Fumarate + H2O (R01082, EC 4.2.1.2). Catalysed by fumarate hydratase, class II: Halsa_0750.
Step 6: Fumarate <=> Succinate. Reaction R02164 or R00402. No gene is listed for this step.
Step 7: Succinate <=> Succinyl-CoA. ATP + Succinate + CoA <=> ADP + Orthophosphate + Succinyl-CoA (R00405, EC 6.2.1.5). Catalysed by succinyl-CoA synthetase alpha subunit: Halsa_0177; succinyl-CoA synthetase beta subunit: Halsa_0176.
Step 8: Succinyl-CoA <=> 2-Oxoglutarate. 2 Reduced ferredoxin + Succinyl-CoA + CO2 + 2 H+ <=> 2 Oxidized ferredoxin + 2-Oxoglutarate + CoA (R01197, EC 1.2.7.11, 1.2.7.3). Catalysed by 2-oxoglutarate/2-oxoacid ferredoxin oxidoreductase subunit alpha: Halsa_0798; 2-oxoglutarate/2-oxoacid ferredoxin oxidoreductase subunit beta: Halsa_0799.
Step 9: 2-Oxoglutarate <=> Isocitrate. Reaction R00267. No gene is listed for this step.
Step 10: Isocitrate <=> cis-Aconitate. Isocitrate <=> cis-Aconitate + H2O (R01900, EC 4.2.1.3). Catalysed by aconitate hydratase 2 / 2-methylisocitrate dehydratase: Halsa_2045.
Step 11: cis-Aconitate <=> Citrate. Citrate <=> cis-Aconitate + H2O (R01325, EC 4.2.1.3). Catalysed by aconitate hydratase 2 / 2-methylisocitrate dehydratase: Halsa_2045.
Step 12: Citrate <=> (3S)-Citryl-CoA. Reaction R01322. No gene is listed for this step.
Step 13: (3S)-Citryl-CoA <=> Oxaloacetate + Acetyl-CoA. Reaction R00354. No gene is listed for this step.

## Further reactions
* Oxaloacetate + Acetyl-CoA <=> Citrate. Citrate + CoA <=> Acetyl-CoA + H2O + Oxaloacetate (R00351, EC 2.3.3.1, 2.3.3.5). Catalysed by citrate synthase: Halsa_1199.
* 2-Oxoglutarate <=> L-Glutamate. L-Glutamate + NADP+ + H2O <=> 2-Oxoglutarate + Ammonia + NADPH + H+ (R00248, EC 1.4.1.13, 1.4.1.4). Catalysed by glutamate dehydrogenase (NADP+): Halsa_1217; glutamate synthase (NADPH) large chain: Halsa_0511; glutamate synthase (NADPH) small chain: Halsa_0512, Halsa_1394.
* L-Lysine <=> D-Lysine (R00460, EC 5.1.1.10). Catalysed by amino-acid racemase: Halsa_0435.
* Glycine <=> L-Serine. 5,10-Methylenetetrahydrofolate + Glycine + H2O <=> Tetrahydrofolate + L-Serine (R00945, EC 2.1.2.1). Catalysed by glycine hydroxymethyltransferase: Halsa_0831.
* Hydroxypyruvate <=> D-Glycerate. D-Glycerate + NAD+ <=> Hydroxypyruvate + NADH + H+ (R01388, EC 1.1.1.29). Catalysed by glycerate dehydrogenase: Halsa_2088.
* D-Glycerate <=> 2-Phospho-D-glycerate. D-Glycerate + ATP <=> 2-Phospho-D-glycerate + ADP (R08572, EC 2.7.1.165). Catalysed by glycerate 2-kinase: Halsa_0510.
* 2-Phospho-D-glycerate <=> Phosphoenolpyruvate. 2-Phospho-D-glycerate <=> Phosphoenolpyruvate + H2O (R00658, EC 4.2.1.11). Catalysed by enolase 1/2/3: Halsa_0846.
* CO2 <=> Formylmethanofuran. Formylmethanofuran + 2 Oxidized ferredoxin + H2O <=> Methanofuran + 2 Reduced ferredoxin + CO2 + 2 H+ (R03015, EC 1.2.7.12). Catalysed by formylmethanofuran dehydrogenase subunit A: Halsa_0944; formylmethanofuran dehydrogenase subunit B: Halsa_0943; formylmethanofuran dehydrogenase subunit C: Halsa_0946; formylmethanofuran dehydrogenase subunit D: Halsa_0942.
* Formylmethanofuran <=> 5-Formyl-5,6,7,8-tetrahydromethanopterin. Formylmethanofuran + 5,6,7,8-Tetrahydromethanopterin <=> Methanofuran + 5-Formyl-5,6,7,8-tetrahydromethanopterin (R03390, EC 2.3.1.101). Catalysed by formylmethanofuran--tetrahydromethanopterin N-formyltransferase: Halsa_0945.
* 5-Formyl-5,6,7,8-tetrahydromethanopterin <=> 5,10-Methenyltetrahydromethanopterin. 5,10-Methenyltetrahydromethanopterin + H2O <=> 5-Formyl-5,6,7,8-tetrahydromethanopterin + H+ (R03464, EC 3.5.4.27). Catalysed by methenyltetrahydromethanopterin cyclohydrolase: Halsa_0947.
* Formate + Tetrahydrofolate <=> 10-Formyltetrahydrofolate. Tetrahydrofolate + Formate + ATP <=> ADP + Orthophosphate + 10-Formyltetrahydrofolate (R00943, EC 6.3.4.3). Catalysed by formate--tetrahydrofolate ligase: Halsa_1963.
* 10-Formyltetrahydrofolate <=> 5,10-Methenyltetrahydrofolate. 5,10-Methenyltetrahydrofolate + H2O <=> 10-Formyltetrahydrofolate + H+ (R01655, EC 3.5.4.9). Catalysed by methylenetetrahydrofolate dehydrogenase (NADP+) / methenyltetrahydrofolate cyclohydrolase: Halsa_1802.
* 5,10-Methenyltetrahydrofolate <=> 5,10-Methylenetetrahydrofolate. 5,10-Methylenetetrahydrofolate + NADP+ <=> 5,10-Methenyltetrahydrofolate + NADPH (R01220, EC 1.5.1.5). Catalysed by methylenetetrahydrofolate/methylenetetrahydromethanopterin dehydrogenase (NADP+): Halsa_0940; methylenetetrahydrofolate dehydrogenase (NADP+) / methenyltetrahydrofolate cyclohydrolase: Halsa_1802.
* 5,10-Methylenetetrahydrofolate <=> 5-Methyltetrahydrofolate. 5-Methyltetrahydrofolate + NAD+ <=> 5,10-Methylenetetrahydrofolate + NADH + H+ (R07168, EC 1.5.1.54). Catalysed by methylenetetrahydrofolate reductase (NADH): Halsa_1711.
* (2R)-O-Phospho-3-sulfolactate <=> (2R)-3-Sulfolactate. (2R)-O-Phospho-3-sulfolactate + H2O <=> (2R)-3-Sulfolactate + Orthophosphate (R05789, EC 3.1.3.71). Catalysed by 2-phosphosulfolactate phosphatase: Halsa_0133.
* D-Glyceraldehyde <=> D-Glycerate. D-Glyceraldehyde + H2O + Oxidized ferredoxin <=> D-Glycerate + H+ + Reduced ferredoxin (R08571, EC 1.2.7.5). Catalysed by aldehyde:ferredoxin oxidoreductase: Halsa_0727.
* L-Aspartate <=> 4-Phospho-L-aspartate. ATP + L-Aspartate <=> ADP + 4-Phospho-L-aspartate (R00480, EC 2.7.2.4). Catalysed by aspartate kinase: Halsa_1315.
* 4-Phospho-L-aspartate <=> L-Aspartate 4-semialdehyde. L-Aspartate 4-semialdehyde + Orthophosphate + NADP+ <=> 4-Phospho-L-aspartate + NADPH + H+ (R02291, EC 1.2.1.11). Catalysed by aspartate-semialdehyde dehydrogenase: Halsa_1299.
* D-Fructose 6-phosphate <=> D-Fructose 1,6-bisphosphate. ATP + D-Fructose 6-phosphate <=> ADP + D-Fructose 1,6-bisphosphate (R00756, EC 2.7.1.11). Catalysed by 6-phosphofructokinase 1: Halsa_1817; 6-phosphofructokinase 2: Halsa_1502; ATP-dependent phosphofructokinase / diphosphate-dependent phosphofructokinase: Halsa_0309.
* (Z)-But-2-ene-1,2,3-tricarboxylate <=> (2S,3R)-3-Hydroxybutane-1,2,3-tricarboxylate. (2S,3R)-3-Hydroxybutane-1,2,3-tricarboxylate <=> (Z)-But-2-ene-1,2,3-tricarboxylate + H2O (R04425, EC 4.2.1.99). Catalysed by aconitate hydratase 2 / 2-methylisocitrate dehydratase: Halsa_2045.
* Glycolate <=> Glyoxylate. Glycolate + Oxygen <=> Glyoxylate + Hydrogen peroxide (R00475, EC 1.1.3.15). Catalysed by glycolate dehydrogenase FAD-linked subunit: Halsa_1514.
* Glycolate <=> Glyoxylate. Glycolate + Acceptor <=> Glyoxylate + Reduced acceptor (R00476, EC 1.1.99.14). Catalysed by glycolate dehydrogenase FAD-linked subunit: Halsa_1514.
* Glycolate <=> Glyoxylate. Glycolate + NAD+ <=> Glyoxylate + NADH + H+ (R00717, EC 1.1.1.29). Catalysed by glycerate dehydrogenase: Halsa_2088.
* Pyruvate <=> Phosphoenolpyruvate. ATP + Pyruvate <=> ADP + Phosphoenolpyruvate (R00200, EC 2.7.1.40). Catalysed by pyruvate kinase: Halsa_1816.
* 3-Phosphonopyruvate <=> Phosphonoacetaldehyde. 3-Phosphonopyruvate <=> Phosphonoacetaldehyde + CO2 (R04053, EC 4.1.1.82). Catalysed by phosphonopyruvate decarboxylase: Halsa_0039.
* Pyruvate <=> Acetyl-CoA. Pyruvate + CoA + NAD+ <=> Acetyl-CoA + CO2 + NADH + H+ (R00209, EC 1.2.1.104). Catalysed by dihydrolipoyl dehydrogenase: Halsa_0178, Halsa_0788; pyruvate dehydrogenase E2 component (dihydrolipoyllysine-residue acetyltransferase): Halsa_0166, Halsa_0923, Halsa_2295.
* L-Glutamate <=> L-Glutamine. 2 L-Glutamate + NADP+ <=> L-Glutamine + 2-Oxoglutarate + NADPH + H+ (R00114, EC 1.4.1.13). Catalysed by glutamate synthase (NADPH) large chain: Halsa_0511; glutamate synthase (NADPH) small chain: Halsa_0512, Halsa_1394.
* 2-Oxoglutarate <=> Succinyl-CoA. 2-Oxoglutarate + CoA + NAD+ <=> Succinyl-CoA + CO2 + NADH + H+ (R08549, EC 1.2.1.105). Catalysed by dihydrolipoyl dehydrogenase: Halsa_0178, Halsa_0788.
* Isocitrate <=> 2-Oxoglutarate. Isocitrate + NAD+ <=> 2-Oxoglutarate + CO2 + NADH + H+ (R00709, EC 1.1.1.41). Catalysed by isocitrate dehydrogenase (NAD+): Halsa_2046.
* 3-Phospho-D-glycerate <=> 3-Phosphonooxypyruvate. 3-Phospho-D-glycerate + NAD+ <=> 3-Phosphonooxypyruvate + NADH + H+ (R01513, EC 1.1.1.95). Catalysed by D-3-phosphoglycerate dehydrogenase / 2-oxoglutarate reductase: Halsa_1988.
* D-Fructose 6-phosphate <=> D-Fructose 1,6-bisphosphate. Diphosphate + D-Fructose 6-phosphate <=> Orthophosphate + D-Fructose 1,6-bisphosphate (R00764, EC 2.7.1.90). Catalysed by ATP-dependent phosphofructokinase / diphosphate-dependent phosphofructokinase: Halsa_0309.
* D-Ribose 5-phosphate <=> 5-Phospho-alpha-D-ribose 1-diphosphate. ATP + D-Ribose 5-phosphate <=> AMP + 5-Phospho-alpha-D-ribose 1-diphosphate (R01049, EC 2.7.6.1). Catalysed by ribose-phosphate pyrophosphokinase: Halsa_1213, Halsa_1996.
* Glutaconyl-1-CoA <=> Crotonoyl-CoA. Glutaconyl-1-CoA <=> Crotonoyl-CoA + CO2 (R03028, EC 1.3.8.6, 7.2.4.5). Catalysed by carboxybiotin decarboxylase: Halsa_2067; glutaconyl-CoA/methylmalonyl-CoA decarboxylase subunit gamma: Halsa_2068; glutaconyl-CoA/methylmalonyl-CoA decarboxylase subunit delta: Halsa_2069.
* L-Serine <=> O-Acetyl-L-serine. L-Serine + Acetyl-CoA <=> O-Acetyl-L-serine + CoA (R00586, EC 2.3.1.30). Catalysed by serine O-acetyltransferase: Halsa_2344.
* Hydrogen sulfide + O-Acetyl-L-serine <=> Acetate + L-Cysteine. O-Acetyl-L-serine + Hydrogen sulfide <=> L-Cysteine + Acetate (R00897, EC 2.5.1.47). Catalysed by cysteine synthase: Halsa_1716, Halsa_2114, Halsa_2343.
* L-Serine <=> 5,10-Methylenetetrahydromethanopterin. L-Serine + 5,6,7,8-Tetrahydromethanopterin <=> 5,10-Methylenetetrahydromethanopterin + Glycine + H2O (R09099, EC 2.1.2.1). Catalysed by glycine hydroxymethyltransferase: Halsa_0831.
* 5,10-Methylenetetrahydromethanopterin <=> 5,10-Methenyltetrahydromethanopterin. 5,10-Methylenetetrahydromethanopterin + NADP+ <=> 5,10-Methenyltetrahydromethanopterin + NADPH (R08059, EC 1.5.1.-). Catalysed by methylenetetrahydrofolate/methylenetetrahydromethanopterin dehydrogenase (NADP+): Halsa_0940.
* 2-Phospho-D-glycerate <=> 3-Phospho-D-glycerate (R01518, EC 5.4.2.11, 5.4.2.12). Catalysed by 2,3-bisphosphoglycerate-dependent phosphoglycerate mutase: Halsa_1755; 2,3-bisphosphoglycerate-independent phosphoglycerate mutase: Halsa_0845.
* alpha-D-Glucose 6-phosphate <=> beta-D-Fructose 6-phosphate (R02740, EC 5.3.1.9). Catalysed by glucose-6-phosphate isomerase: Halsa_2143.
* Formylmethanofuran <=> Formate. Formylmethanofuran + H2O <=> Formate + Methanofuran (R08060, EC 1.2.7.12). Catalysed by formylmethanofuran dehydrogenase subunit A: Halsa_0944; formylmethanofuran dehydrogenase subunit B: Halsa_0943; formylmethanofuran dehydrogenase subunit C: Halsa_0946; formylmethanofuran dehydrogenase subunit D: Halsa_0942.
* Methylamine <=> N-Methyl-L-glutamate. Methylamine + L-Glutamate <=> Ammonia + N-Methyl-L-glutamate (R01586, EC 2.1.1.21). Catalysed by methylamine---glutamate N-methyltransferase subunit A: Halsa_0205; methylamine---glutamate N-methyltransferase subunit B: Halsa_0206; methylamine---glutamate N-methyltransferase subunit C: Halsa_0207.
* L-Aspartate 4-semialdehyde <=> (2S,4S)-4-Hydroxy-2,3,4,5-tetrahydrodipicolinate. L-Aspartate 4-semialdehyde + Pyruvate <=> (2S,4S)-4-Hydroxy-2,3,4,5-tetrahydrodipicolinate + H2O (R10147, EC 4.3.3.7). Catalysed by 4-hydroxy-tetrahydrodipicolinate synthase: Halsa_0563, Halsa_1219.
* D-Tagaturonate <=> D-Fructuronate (R11624, EC 5.1.2.7). Catalysed by tagaturonate epimerase: Halsa_0911.
* Xanthine <=> Urate. Xanthine + NAD+ + H2O <=> Urate + NADH + H+ (R02103, EC 1.17.1.4). Catalysed by xanthine dehydrogenase FAD-binding subunit: Halsa_2108.
* Ammonia <=> L-Glutamine. ATP + L-Glutamate + Ammonia <=> ADP + Orthophosphate + L-Glutamine (R00253, EC 6.3.1.2). Catalysed by glutamine synthetase: Halsa_0204, Halsa_1146, Halsa_2001.
* Acrylic acid <=> Acrylamide. Acrylic acid + Ammonia <=> Acrylamide + H2O (R05551, EC 3.5.1.4). Catalysed by amidase: Halsa_2120.
* 3'-Phosphoadenylyl sulfate <=> Adenylyl sulfate. 3'-Phosphoadenylyl sulfate + H2O <=> Adenylyl sulfate + Orthophosphate (R00508, EC 3.1.3.7). Catalysed by bifunctional oligoribonuclease and PAP phosphatase NrnA: Halsa_1327.
* Thiosulfate <=> Sulfite. Thiosulfate + Cyanide ion <=> Sulfite + Thiocyanate (R01931, EC 2.8.1.1). Catalysed by thiosulfate/3-mercaptopyruvate sulfurtransferase: Halsa_2057, Halsa_2315.
* D-Glucose 1-phosphate <=> UDP-glucose. UTP + D-Glucose 1-phosphate <=> Diphosphate + UDP-glucose (R00289, EC 2.7.7.9). Catalysed by UTP--glucose-1-phosphate uridylyltransferase: Halsa_0451.
* UDP-glucose <=> UDP-glucuronate. UDP-glucose + H2O + 2 NAD+ <=> UDP-glucuronate + 2 NADH + 2 H+ (R00286, EC 1.1.1.22). Catalysed by UDPglucose 6-dehydrogenase: Halsa_2338.
* D-Fructose 1-phosphate <=> Glycerone phosphate. D-Fructose 1-phosphate <=> Glycerone phosphate + D-Glyceraldehyde (R02568, EC 4.1.2.13). Catalysed by fructose-bisphosphate aldolase, class I: Halsa_0310, Halsa_0314; fructose-bisphosphate aldolase, class II: Halsa_0384.
* alpha-D-Glucose <=> beta-D-Glucose (R01602, EC 5.1.3.3). Catalysed by aldose 1-epimerase: Halsa_0907.
* beta-D-Glucose <=> beta-D-Glucose 6-phosphate. ATP + beta-D-Glucose <=> ADP + beta-D-Glucose 6-phosphate (R01600, EC 2.7.1.2). Catalysed by glucokinase: Halsa_0834.
* alpha-D-Glucose <=> alpha-D-Glucose 6-phosphate. ATP + alpha-D-Glucose <=> ADP + alpha-D-Glucose 6-phosphate (R01786, EC 2.7.1.2). Catalysed by glucokinase: Halsa_0834.
* D-Glucose 1-phosphate <=> alpha-D-Glucose 6-phosphate (R00959, EC 5.4.2.2). Catalysed by phosphoglucomutase: Halsa_0449.
* myo-Inositol <=> 2,4,6/3,5-Pentahydroxycyclohexanone. myo-Inositol + NAD+ <=> 2,4,6/3,5-Pentahydroxycyclohexanone + NADH + H+ (R01183, EC 1.1.1.18). Catalysed by myo-inositol 2-dehydrogenase / D-chiro-inositol 1-dehydrogenase: Halsa_0171.
* Benzoyl phosphate <=> Benzoate. Benzoyl phosphate + H2O <=> Benzoate + Orthophosphate (R01421, EC 3.6.1.7). Catalysed by acylphosphatase: Halsa_1303.
* D-Glucuronate <=> D-Fructuronate (R01482, EC 5.3.1.12). Catalysed by glucuronate isomerase: Halsa_0912.
* L-Homoserine <=> O-Phospho-L-homoserine. ATP + L-Homoserine <=> ADP + O-Phospho-L-homoserine (R01771, EC 2.7.1.39). Catalysed by homoserine kinase: Halsa_1317.
* O-Phospho-L-homoserine <=> L-Threonine. O-Phospho-L-homoserine + H2O <=> L-Threonine + Orthophosphate (R01466, EC 4.2.3.1). Catalysed by threonine synthase: Halsa_1163, Halsa_2113.
* L-Threonine <=> Glycine. L-Threonine <=> Glycine + Acetaldehyde (R00751, EC 4.1.2.48). Catalysed by threonine aldolase: Halsa_2222.
* L-Homoserine <=> L-Aspartate 4-semialdehyde. L-Homoserine + NAD+ <=> L-Aspartate 4-semialdehyde + NADH + H+ (R01773, EC 1.1.1.3). Catalysed by homoserine dehydrogenase: Halsa_1190, Halsa_1316.
* L-Homoserine <=> L-Aspartate 4-semialdehyde. L-Homoserine + NADP+ <=> L-Aspartate 4-semialdehyde + NADPH + H+ (R01775, EC 1.1.1.3). Catalysed by homoserine dehydrogenase: Halsa_1190, Halsa_1316.
* L-Homoserine <=> O-Succinyl-L-homoserine. Succinyl-CoA + L-Homoserine <=> CoA + O-Succinyl-L-homoserine (R01777, EC 2.3.1.46). Catalysed by homoserine O-succinyltransferase/O-acetyltransferase: Halsa_0961.
* (S)-Lactate <=> Pyruvate. (S)-Lactate + NAD+ <=> Pyruvate + NADH + H+ (R00703, EC 1.1.1.27). Catalysed by L-lactate dehydrogenase: Halsa_1287.
* D-Mannonate <=> D-Fructuronate. D-Mannonate + NAD+ <=> D-Fructuronate + NADH + H+ (R02454, EC 1.1.1.57). Catalysed by fructuronate reductase: Halsa_0906.
* N-Succinyl-LL-2,6-diaminoheptanedioate <=> LL-2,6-Diaminoheptanedioate. N-Succinyl-LL-2,6-diaminoheptanedioate + H2O <=> Succinate + LL-2,6-Diaminoheptanedioate (R02734, EC 3.5.1.18). Catalysed by succinyl-diaminopimelate desuccinylase: Halsa_1309.
* meso-2,6-Diaminoheptanedioate <=> L-Lysine. meso-2,6-Diaminoheptanedioate <=> L-Lysine + CO2 (R00451, EC 4.1.1.20). Catalysed by diaminopimelate decarboxylase: Halsa_1218.
* L-Fuculose 1-phosphate <=> (S)-Lactaldehyde + Glycerone phosphate. L-Fuculose 1-phosphate <=> Glycerone phosphate + (S)-Lactaldehyde (R02262, EC 4.1.2.17). Catalysed by L-fuculose-phosphate aldolase: Halsa_0656, Halsa_2119.
* D-Fructose <=> D-Fructose 1-phosphate. Protein N(pi)-phospho-L-histidine + D-Fructose <=> Protein histidine + D-Fructose 1-phosphate (R03232, EC 2.7.1.202). Catalysed by fructose PTS system EIIBC or EIIC component: Halsa_0020.
* D-Allose 6-phosphate <=> D-Allulose 6-phosphate (R09030, EC 5.3.1.6). Catalysed by ribose 5-phosphate isomerase B: Halsa_0674.
* 2,3,4,5-Tetrahydrodipicolinate <=> (2S,4S)-4-Hydroxy-2,3,4,5-tetrahydrodipicolinate. 2,3,4,5-Tetrahydrodipicolinate + NAD+ + H2O <=> (2S,4S)-4-Hydroxy-2,3,4,5-tetrahydrodipicolinate + NADH + H+ (R04198, EC 1.17.1.8). Catalysed by 4-hydroxy-tetrahydrodipicolinate reductase: Halsa_1220.
* 2,3,4,5-Tetrahydrodipicolinate <=> (2S,4S)-4-Hydroxy-2,3,4,5-tetrahydrodipicolinate. 2,3,4,5-Tetrahydrodipicolinate + NADP+ + H2O <=> (2S,4S)-4-Hydroxy-2,3,4,5-tetrahydrodipicolinate + NADPH + H+ (R04199, EC 1.17.1.8). Catalysed by 4-hydroxy-tetrahydrodipicolinate reductase: Halsa_1220.
* N-Succinyl-LL-2,6-diaminoheptanedioate <=> N-Succinyl-2-L-amino-6-oxoheptanedioate. N-Succinyl-LL-2,6-diaminoheptanedioate + 2-Oxoglutarate <=> N-Succinyl-2-L-amino-6-oxoheptanedioate + L-Glutamate (R04475, EC 2.6.1.17). Catalysed by acetylornithine/N-succinyldiaminopimelate aminotransferase: Halsa_0763, Halsa_1222.
* D-Mannonate <=> 2-Dehydro-3-deoxy-D-gluconate. D-Mannonate <=> 2-Dehydro-3-deoxy-D-gluconate + H2O (R05606, EC 4.2.1.8). Catalysed by mannonate dehydratase: Halsa_0905, Halsa_2367.
* 2-Phenylacetamide <=> Phenylacetic acid. 2-Phenylacetamide + H2O <=> Phenylacetic acid + Ammonia (R02540, EC 3.5.1.4). Catalysed by amidase: Halsa_2120.
* Benzamide <=> Benzoate. Benzamide + H2O <=> Benzoate + Ammonia (R05590, EC 3.5.1.4). Catalysed by amidase: Halsa_2120.
* 1D-chiro-Inositol <=> 1-Keto-D-chiro-inositol. 1D-chiro-Inositol + NAD+ <=> 1-Keto-D-chiro-inositol + NADH + H+ (R09951, EC 1.1.1.369). Catalysed by myo-inositol 2-dehydrogenase / D-chiro-inositol 1-dehydrogenase: Halsa_0171.

## Modules complete in this genome
* Pentose phosphate pathway, non-oxidative phase, fructose-6P => ribose-5P (M00007)
* Galacturonate degradation, bacteria, galacturonate => pyruvate + glyceraldehyde-3P (M00631)
* Phosphate acetyltransferase-acetate kinase pathway, acetyl-CoA => acetate (M00579)

## Related pathways
* Glycolysis / Gluconeogenesis; Citrate cycle (TCA cycle); Pentose phosphate pathway; Fructose and mannose metabolism; Ascorbate and aldarate metabolism; Purine metabolism; Glycine, serine and threonine metabolism; Lysine biosynthesis; Lysine degradation; Tyrosine metabolism; Phenylalanine metabolism; Phosphonate and phosphinate metabolism; Inositol phosphate metabolism; Pyruvate metabolism; Chloroalkane and chloroalkene degradation; Naphthalene degradation; Aminobenzoate degradation; Glyoxylate and dicarboxylate metabolism; Styrene degradation; Methane metabolism; Carbon fixation by Calvin cycle; Other carbon fixation pathways; Vitamin B6 metabolism; Nicotinate and nicotinamide metabolism; Nitrogen metabolism; Sulfur metabolism
